Path2Models BMID000000141447: Naphthalene degradation
Organism: Clostridium acetobutylicum (strain ATCC 824 / DSM 792 / JCM 1419 / LMG 5710 / VKM B-1787)
2 reactions and 3 genes.
The model assigns no subsystems; reactions are grouped by the KEGG pathway of their KEGG reaction, so a group may be only a fragment of its pathway. Arrows are two-way because the pipeline did not curate directions.

- H(+) + NADH(2-) + 1-naphthaldehyde <=> (1-naphthyl)methanol + NAD(+) in the intracellular. 1-hydroxymethylnaphthalene:NAD+ oxidoreductase (EC 1.1.1.1), encoded by CA_C3375 or CA_P0035 or CA_P0162.
- H(+) + NADH(2-) + 2-naphthaldehyde <=> (2-naphthyl)methanol + NAD(+) in the intracellular. (2-naphthyl)methanol:NAD+ oxidoreductase (EC 1.1.1.1, 1.1.1.90), encoded by CA_C3375 or CA_P0035 or CA_P0162.

Genes: CA_C3375, CA_P0035, CA_P0162